EMBL GEMs Staphylococcus capitis subsp capitis AYP1020: Tyrosine, Tryptophan, and Phenylalanine Metabolism
Organism: Staphylococcus capitis subsp capitis AYP1020
17 reactions and 17 genes.
The model file names no subsystems; reactions are grouped by the subsystem or pathway that their identifiers have in BiGG, VMH, KEGG or MetaCyc, so a group may be only a fragment of its pathway.

reaction | equation | compartment | EC | gene rule | PMID
ANPRT: Anthranilate phosphoribosyltransferase | Anthranilate + 5-Phospho-alpha-D-ribose 1-diphosphate -> Diphosphate + N-(5-Phospho-D-ribosyl)anthranilate | cytosol | 2.4.2.18 | WP_047796244.1 | -
PRAIi: Phosphoribosylanthranilate isomerase (irreversible) | N-(5-Phospho-D-ribosyl)anthranilate -> 1-(2-Carboxyphenylamino)-1-deoxy-D-ribulose 5-phosphate | cytosol | 5.3.1.24 | WP_047796246.1 | -
IGPS: Indole-3-glycerol-phosphate synthase | 1-(2-Carboxyphenylamino)-1-deoxy-D-ribulose 5-phosphate + H+ -> C'-(3-Indolyl)-glycerol 3-phosphate + CO2 + H2O | cytosol | 4.1.1.48 | WP_047796245.1 | -
TRPS1: Tryptophan synthase (indoleglycerol phosphate) | C'-(3-Indolyl)-glycerol 3-phosphate + L-Serine -> Glyceraldehyde 3-phosphate + H2O + L-Tryptophan | cytosol | 4.2.1.20 | WP_047796247.1 and WP_047796248.1 | -
DDPA: 3-deoxy-D-arabino-heptulosonate 7-phosphate synthetase | D-Erythrose 4-phosphate + H2O + Phosphoenolpyruvate -> 2-Dehydro-3-deoxy-D-arabino-heptonate 7-phosphate + Phosphate | cytosol | 2.5.1.54 | WP_002434695.1 | -
DHQS: 3-dehydroquinate synthase | 2-Dehydro-3-deoxy-D-arabino-heptonate 7-phosphate -> 3-Dehydroquinate + Phosphate | cytosol | 4.2.3.4 | WP_047796294.1 | -
DHQTi: 3-dehydroquinate dehydratase, irreversible | 3-Dehydroquinate -> 3-Dehydroshikimate + H2O | cytosol | 4.2.1.10 | WP_047795998.1 | -
SHK3Dr: Shikimate dehydrogenase | 3-Dehydroshikimate + H+ + NADPH <-> NADP+ + Shikimate | cytosol | 1.1.1.282 | WP_047796346.1 | -
SHKK: Shikimate kinase | ATP + Shikimate -> ADP + H+ + Shikimate 5-phosphate | cytosol | 2.7.1.71 | WP_002453330.1 | -
PSCVT: 3-phosphoshikimate 1-carboxyvinyltransferase | Phosphoenolpyruvate + Shikimate 5-phosphate <-> 5-O-(1-Carboxyvinyl)-3-phosphoshikimate + Phosphate | cytosol | 2.5.1.19 | WP_047796293.1 | -
CHORS: Chorismate synthase | 5-O-(1-Carboxyvinyl)-3-phosphoshikimate -> Chorismate + Phosphate | cytosol | 4.2.3.5 | WP_047796295.1 | -
CHORM: Chorismate mutase | Chorismate -> Prephenate | cytosol | 5.4.99.5 | WP_002434695.1 or WP_047796362.1 | -
PPND: Prephenate dehydrogenase | NAD+ + Prephenate -> 3-(4-Hydroxyphenyl)pyruvate + CO2 + NADH | cytosol | 1.3.1.12 | WP_047796241.1 | -
TYRTA: Tyrosine transaminase | 2-Oxoglutarate + L-Tyrosine <-> 3-(4-Hydroxyphenyl)pyruvate + L-Glutamate | cytosol | 2.6.1.1, 2.6.1.5, 2.6.1.57 | WP_047795971.1 | -
PHETA1: Phenylalanine transaminase | 2-Oxoglutarate + L-Phenylalanine <-> L-Glutamate + Phenylpyruvate | cytosol | 2.6.1.9 | WP_047795971.1 | -
PPNDH: Prephenate dehydratase | H+ + Prephenate -> CO2 + H2O + Phenylpyruvate | cytosol | 4.2.1.91 | WP_047796467.1 | -
INDPYRD: Indole 3 pyruvate decarboxylase | H+ + Indolepyruvate <-> CO2 + Indole 3 acetaldehyde | cytosol | 4.1.1.74 | WP_047796793.1 | -

Genes: WP_047796244.1, WP_002434695.1, WP_047796362.1, WP_047796295.1, WP_047796294.1, WP_047795998.1, WP_047796245.1, WP_047796793.1, WP_047795971.1, WP_047796241.1, WP_047796467.1, WP_047796246.1, WP_047796293.1, WP_047796346.1, WP_002453330.1, WP_047796247.1, WP_047796248.1